One subsystem of Phycisphaera-mikurensis (paromita98/RECONSTRUCTION-OF-GENOME-SCALE-METABOLIC-MODEL), a genome-scale metabolic model of Phycisphaera mikurensis: 3 reactions.

1. 3-Oxopropanoate:NAD+ oxidoreductase (decarboxylating, CoA-acetylating), EC 1.2.1.18
   NAD + CoA + 3-Oxopropanoate => CO2 + NADH + Acetyl-CoA  (cytosol)

2. 3-Oxopropanoate:NADP+ oxidoreductase (decarboxylating, CoA-acetylating), EC 1.2.1.18
   NADP + CoA + 3-Oxopropanoate => CO2 + NADPH + Acetyl-CoA  (cytosol)

3. 3-oxopropanoate:NADP+ oxidoreductase (CoA-malonylating), EC 1.2.1.18
   NADP + CoA + 3-Oxopropanoate <=> H+ + NADPH + Malonyl-CoA  (cytosol)

Subsystem: myo-inositol degradation I